pyrimidine deoxyribonucleotide phosphorylation in an organism or community that the file does not name
Subsystem of bin_004 (David-Lee86/min-com-choc), a genome-scale metabolic model of an organism or community that the file does not name. It holds 4 reactions and 3 genes.

1. ATP:CMP phosphotransferase (RXN-7913)
   ATP + dCMP => ADP + dCDP  (cytosol)
   Genes: (bin_004_contig1_314826_315269_+) or (bin_004_contig1_315326_315502_+)

2. ATP:nucleoside-diphosphate phosphatransferase (DCDPKIN-RXN)
   ATP + dCDP => ADP + dCTP  (cytosol)

3. ATP:dTMP phosphotransferase (DTMPKI-RXN)
   ATP + dTMP => ADP + dTDP  (cytosol)
   Genes: bin_004_contig5_174017_174649_-

4. ATP:nucleoside-diphosphate phosphatransferase (DTDPKIN-RXN)
   ATP + dTDP => ADP + dTTP  (cytosol)

Genes: bin_004_contig1_314826_315269_+, bin_004_contig1_315326_315502_+, bin_004_contig5_174017_174649_-